Oxidative Phosphorylation in Burkholderia gladioli
Subsystem of Burkholderia.gladioli_16_model (LanCong07/maize), a genome-scale metabolic model of Burkholderia gladioli. It holds 11 reactions and 4 genes.
The model file names no subsystems; reactions are grouped by the subsystem or pathway that their identifiers have in BiGG, VMH, KEGG or MetaCyc, so a group may be only a fragment of its pathway.

1. ATP synthase (four protons for one ATP) (periplasm), EC 3.6.3.14
   ADP [cytosol] + 4 H+ [periplasm] + Phosphate [cytosol] ⇌ ATP [cytosol] + H2O [cytosol] + 3 H+ [cytosol]

2. Calcium transport via ABC system, EC 3.6.3.8
   ATP [cytosol] + Calcium [extracellular space] + H2O [cytosol] → ADP [cytosol] + Calcium [cytosol] + H+ [cytosol] + Phosphate [cytosol]

3. Cytochrome oxidase bd (ubiquinol-8: 2 protons)
   2 H+ [cytosol] + 0.5 O2 [cytosol] + Ubiquinol-8 [cytosol] → H2O [cytosol] + 2 H+ [extracellular space] + Ubiquinone-8 [cytosol]
   Genes: bin1_fa_77

4. Cytochrome oxidase bo3 (ubiquinol-8: 4 protons) (periplasm)
   4 H+ [cytosol] + 0.5 O2 [cytosol] + Ubiquinol-8 [cytosol] → H2O [cytosol] + 4 H+ [periplasm] + Ubiquinone-8 [cytosol]
   Genes: bin1_fa_77

5. Formate dehydrogenase (quinone-8) (periplasm)
   Formate [periplasm] + 2 H+ [cytosol] + Ubiquinone-8 [cytosol] → CO2 [periplasm] + H+ [periplasm] + Ubiquinol-8 [cytosol]
   Genes: bin1_fa_87

6. Glucose dehydrogenase (ubiquinone-8 as acceptor) (periplasm)
   D-Glucose [periplasm] + H2O [periplasm] + Ubiquinone-8 [cytosol] → D-Gluconate [periplasm] + H+ [periplasm] + Ubiquinol-8 [cytosol]
   Genes: bin1_fa_71

7. NADH dehydrogenase (ubiquinone-8 & 3 protons) (periplasm), EC 1.6.5.3
   4 H+ [cytosol] + Nicotinamide adenine dinucleotide - reduced [cytosol] + Ubiquinone-8 [cytosol] → 3 H+ [periplasm] + Nicotinamide adenine dinucleotide [cytosol] + Ubiquinol-8 [cytosol]

8. Nitrate reductase (Ubiquinol-8) (periplasm)
   2 H+ [cytosol] + Nitrate [cytosol] + Ubiquinol-8 [cytosol] → H2O [cytosol] + 2 H+ [periplasm] + Nitrite [cytosol] + Ubiquinone-8 [cytosol]
   Genes: bin1_fa_27

9. Thioredoxin reductase (NADPH), EC 1.6.4.5, 1.8.1.9
   H+ + Nicotinamide adenine dinucleotide phosphate - reduced + Oxidized thioredoxin → Nicotinamide adenine dinucleotide phosphate + Reduced thioredoxin  (cytosol)

10. Formate Dehydrogenase (menaquinone-8) (periplasm)
   Formate [periplasm] + 2 H+ [cytosol] + Menaquinone 8 [cytosol] → CO2 [periplasm] + H+ [periplasm] + Menaquinol 8 [cytosol]
   Genes: bin1_fa_87

11. Nitrate reductase (Menaquinol-8) (periplasm)
   2 H+ [cytosol] + Menaquinol 8 [cytosol] + Nitrate [cytosol] → H2O [cytosol] + 2 H+ [periplasm] + Menaquinone 8 [cytosol] + Nitrite [cytosol]
   Genes: bin1_fa_27

Genes: bin1_fa_77, bin1_fa_87, bin1_fa_71, bin1_fa_27